Pathway: Lysine degradation - Chlamydia pecorum P787
KEGG pathway cpec00310
Organism: Chlamydia pecorum P787 (Prokaryotes > Bacteria > Chlamydiota > Chlamydia)
Genes are placed on KEGG's reference pathway by orthology. The organism may not use every step.
Class: Metabolism > Amino acid metabolism

[Reactions]
* [Dihydrolipoyllysine-residue succinyltransferase] S-glutaryldihydrolipoyllysine => Glutaryl-CoA. Glutaryl-CoA + Enzyme N6-(dihydrolipoyl)lysine <=> CoA + [Dihydrolipoyllysine-residue succinyltransferase] S-glutaryldihydrolipoyllysine (R02571, EC 2.3.1.61). Catalysed by 2-oxoglutarate dehydrogenase E2 component (dihydrolipoamide succinyltransferase): CPE3_0223, sucB (CPE3_0405).
* Enzyme N6-(dihydrolipoyl)lysine => Enzyme N6-(lipoyl)lysine. Enzyme N6-(dihydrolipoyl)lysine + NAD+ <=> Enzyme N6-(lipoyl)lysine + NADH + H+ (R07618, EC 1.8.1.4). Catalysed by dihydrolipoyl dehydrogenase: lpdA (CPE3_0893).
